Histidine Biosynthesis in an organism or community that the file does not name
Subsystem of MEint885Balanced (celawson87/reverseEcology), a genome-scale metabolic model of an organism or community that the file does not name. It holds 6 reactions and 6 genes.

reaction | equation | compartment | EC | gene rule | PMID
rxn02160: L-Histidinol-phosphate phosphohydrolase | H2O + L-histidinol-phosphate → H+ + Phosphate + L-Histidinol | cytoplasm | 3.1.3.15 | kb|g.236093.CDS.207 | -
rxn02159: L-Histidinol:NAD+ oxidoreductase | L-Histidinol + NAD ⇌ H+ + NADH + L-Histidinal | cytoplasm | 1.1.1.23 | kb|g.236093.CDS.49 | -
rxn00863: L-Histidinal:NAD+ oxidoreductase | H2O + NAD + L-Histidinal → 2 H+ + NADH + L-Histidine | cytoplasm | 1.1.1.23 | kb|g.236093.CDS.49 | -
rxn02473: D-erythro-1-(Imidazol-4-yl)glycerol 3-phosphate hydro-lyase | D-erythro-imidazol-glycerol-phosphate → H2O + imidazole acetol-phosphate | cytoplasm | 4.2.1.19 | kb|g.236093.CDS.51 | -
rxn00789: 1-(5-Phospho-D-ribosyl)-ATP:pyrophosphate phosphoribosyl-transferase | PPi + Phosphoribosyl-ATP → ATP + PRPP | cytoplasm | 2.4.2.17 | kb|g.236093.CDS.684 | -
rxn03135: Imidazole-glycerol-3-phosphate synthase | H+ + L-Glutamate + D-erythro-imidazol-glycerol-phosphate + AICAR → L-Glutamine + phosphoribulosylformimino-AICAR-phosphate | cytoplasm | 2.4.2.-, 4.1.3.-, 4.3.2.10 | kb|g.236093.CDS.54 and kb|g.236093.CDS.52 | -